trehalose biosynthesis III in Escherichia coli str. K-12 substr. MG1655
Subsystem of results_no_weight_file (opencobra/cobratoolbox), a genome-scale metabolic model of Escherichia coli str. K-12 substr. MG1655. It holds 6 reactions.
The model file names no subsystems; reactions are grouped by the subsystem or pathway that their identifiers have in BiGG, VMH, KEGG or MetaCyc, so a group may be only a fragment of its pathway.

- g6p + GDP-glucose <-> GDP C10H12N5O11P2 + Alpha,alpha'-Trehalose 6-phosphate in the cytosol. GDPglucose:D-glucose-6-phosphate 1-alpha-D-glucosyltransferase, no gene assigned.
- g6p + GDP-glucose <-> GDP + Trehalose 6-phosphate in the cytosol. GDPglucose:D-glucose-6-phosphate 1-alpha-D-glucosyltransferase, no gene assigned.
- g6p + GDP-glucose <-> GDP C10H12N5O11P2 + Alpha,alpha'-Trehalose 6-phosphate in the extracellular space. GDPglucose:D-glucose-6-phosphate 1-alpha-D-glucosyltransferase, no gene assigned.
- g6p + GDP-glucose <-> GDP + Trehalose 6-phosphate in the extracellular space. GDPglucose:D-glucose-6-phosphate 1-alpha-D-glucosyltransferase, no gene assigned.
- g6p + GDP-glucose <-> GDP C10H12N5O11P2 + Alpha,alpha'-Trehalose 6-phosphate in the periplasm. GDPglucose:D-glucose-6-phosphate 1-alpha-D-glucosyltransferase, no gene assigned.
- g6p + GDP-glucose <-> GDP + Trehalose 6-phosphate in the periplasm. GDPglucose:D-glucose-6-phosphate 1-alpha-D-glucosyltransferase, no gene assigned.